Cardiolipin Biosynthesis CL(10:0/a-15:0/i-15:0/17:0) (SMP0179776)

Organism: Homo sapiens
Category: Metabolite Pathway / Metabolic

Description
Cardiolipin (CL) is an important component of the inner mitochondrial membrane where it constitutes about 20% of the total lipid composition. It is essential for the optimal function of numerous enzymes that are involved in mitochondrial energy metabolism (Wikipedia). Cardiolipin biosynthesis occurs mainly in the mitochondria, but there also exists an alternative synthesis route for CDP-diacylglycerol that takes place in the endoplasmic reticulum. This second route may supplement this pathway. All membrane-localized enzymes are coloured dark green in the image. First, dihydroxyacetone phosphate (or glycerone phosphate) from glycolysis is used by the cytosolic enzyme glycerol-3-phosphate dehydrogenase [NAD(+)] to synthesize sn-glycerol 3-phosphate. Second, the mitochondrial outer membrane enzyme glycerol-3-phosphate acyltransferase esterifies an acyl-group to the sn-1 position of sn-glycerol 3-phosphate to form 1-acyl-sn-glycerol 3-phosphate (lysophosphatidic acid or LPA). Third, the enzyme 1-acyl-sn-glycerol-3-phosphate acyltransferase converts LPA into phosphatidic acid (PA or 1,2-diacyl-sn-glycerol 3-phosphate) by esterifying an acyl-group to the sn-2 position of the glycerol backbone. PA is then transferred to the inner mitochondrial membrane to continue cardiolipin synthesis. Fourth, magnesium-dependent phosphatidate cytidylyltransferase catalyzes the conversion of PA into CDP-diacylglycerol. Fifth, CDP-diacylglycerol--glycerol-3-phosphate 3-phosphatidyltransferase synthesizes phosphatidylglycerophosphate (PGP). Sixth, phosphatidylglycerophosphatase and protein-tyrosine phosphatase dephosphorylates PGP to form phosphatidylglycerol (PG). Last, cardiolipin synthase catalyzes the synthesis of cardiolipin by transferring a phosphatidyl group from a second CDP-diacylglycerol to PG. It requires a divalent metal cation cofactor.

Reactions among these elements
1. Dihydroxyacetone phosphate + NADH => Glycerol 3-phosphate + NAD; enzyme: Glycerol-3-phosphate dehydrogenase [NAD(+)], cytoplasmic (GPD1)
2. Decanoyl-CoA + Glycerol 3-phosphate => Coenzyme A + LysoPA(10:0/0:0); enzyme: Glycerol-3-phosphate acyltransferase (GPAM), glycerol-3-phosphate acyltransferase
3. LysoPA(10:0/0:0) + Anteisopentadecanoyl-CoA => Coenzyme A + PA(10:0/a-15:0); enzyme: 1-Acyl-sn-glycerol-3-phosphate acyltransferase epsilon

Proteins
Glycerol-3-phosphate dehydrogenase [NAD(+)], cytoplasmic (GPD1, P21695); 1-Acyl-sn-glycerol-3-phosphate acyltransferase epsilon (AGPAT5, Q9NUQ2); Phosphatidate cytidylyltransferase 2 (CDS2, O95674); CDP-diacylglycerol--glycerol-3-phosphate 3-phosphatidyltransferase, mitochondrial (PGS1, Q32NB8); Phosphatidylglycerophosphatase and protein-tyrosine phosphatase 1 (PTPMT1, Q8WUK0); Cardiolipin synthase (CRLS1, Q9UJA2); Glycerol-3-phosphate acyltransferase

Genes in the diagram
GPAM

Metabolites
Anteisopentadecanoyl-CoA; Coenzyme A; Cytidine monophosphate; Cytidine triphosphate; Decanoyl-CoA; Dihydroxyacetone phosphate; Glycerol 3-phosphate; Hydrogen Ion; LysoPA(10:0/0:0); NAD; NADH; PA(10:0/a-15:0); PG(16:0/16:0); Phosphate; Pyrophosphate; Water

References
PMID 16678169, PMID 21173190, PMID 22409430, PMID 16460752, PMID 24549054, PMID 7772607, PMID 14702039, PMID 17974005